A KEGG organism pathway
Organism: Pseudomonas savastanoi pv. savastanoi (Prokaryotes > Bacteria > other Gammaproteobacteria > Pseudomonas)
Genes are placed on KEGG's reference pathway by orthology. The organism may not use every step.
Only part of this genome's gene assignments is listed here.

## Reaction sequence 1 (genes listed for only part of it)
Step 1: Pyruvate => (S)-2-Acetolactate. (S)-2-Acetolactate + CO2 <=> 2 Pyruvate (R00226, EC 2.2.1.6). Catalysed by acetolactate synthase I/II/III large subunit: PSA3335_07800; acetolactate synthase I/III small subunit: PSA3335_07805.
Step 2: (S)-2-Acetolactate => 3-Hydroxy-3-methyl-2-oxobutanoic acid. Reaction R05071.
Step 3: 3-Hydroxy-3-methyl-2-oxobutanoic acid => (R)-2,3-Dihydroxy-3-methylbutanoate. Reaction R04440.
Step 4: (R)-2,3-Dihydroxy-3-methylbutanoate => 3-Methyl-2-oxobutanoic acid. (R)-2,3-Dihydroxy-3-methylbutanoate <=> 3-Methyl-2-oxobutanoic acid + H2O (R04441, EC 4.2.1.9). Catalysed by dihydroxy-acid dehydratase: PSA3335_24945.
Step 5: 3-Methyl-2-oxobutanoic acid <=> L-Valine. L-Valine + 2-Oxoglutarate <=> 3-Methyl-2-oxobutanoic acid + L-Glutamate (R01214, EC 2.6.1.42). Catalysed by branched-chain amino acid aminotransferase: PSA3335_02510, PSA3335_09600.
Step 6: New starting compound: 2-Oxobutanoate => (S)-2-Aceto-2-hydroxybutanoate. Pyruvate + 2-Oxobutanoate <=> (S)-2-Aceto-2-hydroxybutanoate + CO2 (R08648, EC 2.2.1.6). Catalysed by acetolactate synthase I/II/III large subunit: PSA3335_07800; acetolactate synthase I/III small subunit: PSA3335_07805.
Step 7: (S)-2-Aceto-2-hydroxybutanoate => (R)-3-Hydroxy-3-methyl-2-oxopentanoate. Reaction R05069.
Step 8: (R)-3-Hydroxy-3-methyl-2-oxopentanoate => (R)-2,3-Dihydroxy-3-methylpentanoate. Reaction R05068.
Step 9: (R)-2,3-Dihydroxy-3-methylpentanoate => (S)-3-Methyl-2-oxopentanoic acid. (R)-2,3-Dihydroxy-3-methylpentanoate <=> (S)-3-Methyl-2-oxopentanoic acid + H2O (R05070, EC 4.2.1.9). Catalysed by dihydroxy-acid dehydratase: PSA3335_24945.
Step 10: (S)-3-Methyl-2-oxopentanoic acid <=> L-Isoleucine. L-Isoleucine + 2-Oxoglutarate <=> (S)-3-Methyl-2-oxopentanoic acid + L-Glutamate (R02199, EC 2.6.1.42). Catalysed by branched-chain amino acid aminotransferase: PSA3335_02510, PSA3335_09600.

## Reaction sequence 2
Step 1: L-Glutamate => N-Acetyl-L-glutamate. Acetyl-CoA + L-Glutamate <=> CoA + N-Acetyl-L-glutamate (R00259, EC 2.3.1.1). Catalysed by glutamate N-acetyltransferase / amino-acid N-acetyltransferase: PSA3335_05435; amino-acid N-acetyltransferase: PSA3335_01695; N-acetylglutamate synthase: PSA3335_04470.
Step 2: N-Acetyl-L-glutamate => N-Acetyl-L-glutamate 5-phosphate. ATP + N-Acetyl-L-glutamate <=> ADP + N-Acetyl-L-glutamate 5-phosphate (R02649, EC 2.7.2.8). Catalysed by acetylglutamate kinase: PSA3335_25800.
Step 3: N-Acetyl-L-glutamate 5-phosphate => N-Acetyl-L-glutamate 5-semialdehyde. N-Acetyl-L-glutamate 5-semialdehyde + Orthophosphate + NADP+ <=> N-Acetyl-L-glutamate 5-phosphate + NADPH + H+ (R03443, EC 1.2.1.38). Catalysed by N-acetyl-gamma-glutamyl-phosphate reductase: PSA3335_03125.
Step 4: N-Acetyl-L-glutamate 5-semialdehyde => N-Acetylornithine. N-Acetylornithine + 2-Oxoglutarate <=> N-Acetyl-L-glutamate 5-semialdehyde + L-Glutamate (R02283, EC 2.6.1.11). Catalysed by acetylornithine/N-succinyldiaminopimelate aminotransferase: PSA3335_17255.
Step 5: N-Acetylornithine => L-Ornithine. N-Acetylornithine + H2O <=> Acetate + L-Ornithine (R00669, EC 3.5.1.16). Catalysed by acetylornithine deacetylase: PSA3335_00590, PSA3335_01700. Alternatively: N-Acetylornithine + L-Glutamate <=> L-Ornithine + N-Acetyl-L-glutamate (R02282, EC 2.3.1.35). Catalysed by glutamate N-acetyltransferase / amino-acid N-acetyltransferase: PSA3335_05435.

## Reaction sequence 3 (genes listed for only part of it)
Step 1: L-Aspartate => 4-Phospho-L-aspartate. Reaction R00480.
Step 2: 4-Phospho-L-aspartate => L-Aspartate 4-semialdehyde. Reaction R02291.
Step 3: L-Aspartate 4-semialdehyde => (2S,4S)-4-Hydroxy-2,3,4,5-tetrahydrodipicolinate. L-Aspartate 4-semialdehyde + Pyruvate <=> (2S,4S)-4-Hydroxy-2,3,4,5-tetrahydrodipicolinate + H2O (R10147, EC 4.3.3.7). Catalysed by 4-hydroxy-tetrahydrodipicolinate synthase: PSA3335_20690.
Step 4: (2S,4S)-4-Hydroxy-2,3,4,5-tetrahydrodipicolinate => 2,3,4,5-Tetrahydrodipicolinate. Reaction R04198 or R04199.
Step 5: 2,3,4,5-Tetrahydrodipicolinate => N-Succinyl-2-L-amino-6-oxoheptanedioate. Reaction R04365.
Step 6: N-Succinyl-2-L-amino-6-oxoheptanedioate => N-Succinyl-LL-2,6-diaminoheptanedioate. N-Succinyl-LL-2,6-diaminoheptanedioate + 2-Oxoglutarate <=> N-Succinyl-2-L-amino-6-oxoheptanedioate + L-Glutamate (R04475, EC 2.6.1.17). Catalysed by acetylornithine/N-succinyldiaminopimelate aminotransferase: PSA3335_17255; N-succinyldiaminopimelate aminotransferase: PSA3335_02395, PSA3335_10905.
Step 7: N-Succinyl-LL-2,6-diaminoheptanedioate => LL-2,6-Diaminoheptanedioate. N-Succinyl-LL-2,6-diaminoheptanedioate + H2O <=> Succinate + LL-2,6-Diaminoheptanedioate (R02734, EC 3.5.1.18). Catalysed by succinyl-diaminopimelate desuccinylase: PSA3335_02400, PSA3335_07350.
Step 8: LL-2,6-Diaminoheptanedioate <=> meso-2,6-Diaminoheptanedioate (R02735, EC 5.1.1.7). Catalysed by diaminopimelate epimerase: PSA3335_27110.
Step 9: meso-2,6-Diaminoheptanedioate => L-Lysine. meso-2,6-Diaminoheptanedioate <=> L-Lysine + CO2 (R00451, EC 4.1.1.20). Catalysed by diaminopimelate decarboxylase: PSA3335_16170, PSA3335_27115.

## Reaction sequence 4
Step 1: 3-Phospho-D-glycerate <=> 3-Phosphonooxypyruvate. 3-Phospho-D-glycerate + NAD+ <=> 3-Phosphonooxypyruvate + NADH + H+ (R01513, EC 1.1.1.95). Catalysed by D-3-phosphoglycerate dehydrogenase / 2-oxoglutarate reductase: PSA3335_26880.
Step 2: 3-Phosphonooxypyruvate <=> O-Phospho-L-serine. O-Phospho-L-serine + 2-Oxoglutarate <=> 3-Phosphonooxypyruvate + L-Glutamate (R04173, EC 2.6.1.52). Catalysed by phosphoserine aminotransferase: PSA3335_22230.
Step 3: O-Phospho-L-serine => L-Serine. O-Phospho-L-serine + H2O <=> L-Serine + Orthophosphate (R00582, EC 3.1.3.3). Catalysed by phosphoserine / homoserine phosphotransferase: PSA3335_18660.

## Reaction sequence 5
Step 1: Carbamoyl phosphate + L-Ornithine => L-Citrulline. Carbamoyl phosphate + L-Ornithine <=> Orthophosphate + L-Citrulline (R01398, EC 2.1.3.3). Catalysed by ornithine carbamoyltransferase: PSA3335_06415.
Step 2: L-Citrulline + L-Aspartate => N-(L-Arginino)succinate. ATP + L-Citrulline + L-Aspartate <=> AMP + Diphosphate + N-(L-Arginino)succinate (R01954, EC 6.3.4.5). Catalysed by argininosuccinate synthase: PSA3335_06460.
Step 3: N-(L-Arginino)succinate => L-Arginine + Fumarate. N-(L-Arginino)succinate <=> Fumarate + L-Arginine (R01086, EC 4.3.2.1). Catalysed by argininosuccinate lyase: PSA3335_00350.

## Reaction sequence 6 (genes listed for only part of it)
Step 1: Oxaloacetate + Acetyl-CoA => Citrate. Citrate + CoA <=> Acetyl-CoA + H2O + Oxaloacetate (R00351, EC 2.3.3.5). Catalysed by 2-methylcitrate synthase: PSA3335_18625.
Step 2: Citrate => Isocitrate. Citrate <=> cis-Aconitate + H2O (R01325, EC 4.2.1.3). Catalysed by aconitate hydratase A / 2-methylisocitrate dehydratase: PSA3335_12140. Then: Isocitrate <=> cis-Aconitate + H2O (R01900, EC 4.2.1.3). Catalysed by aconitate hydratase A / 2-methylisocitrate dehydratase: PSA3335_12140. Alternatively: Citrate <=> Isocitrate (R01324, EC 4.2.1.3). Catalysed by aconitate hydratase A / 2-methylisocitrate dehydratase: PSA3335_12140.
Step 3: Isocitrate => 2-Oxoglutarate. Reaction R01899 then R00268 or R00267 or R00709.

## Further reactions
- L-Aspartate 4-semialdehyde => L-Homoserine. L-Homoserine + NAD+ <=> L-Aspartate 4-semialdehyde + NADH + H+ (R01773, EC 1.1.1.3). Catalysed by homoserine dehydrogenase: PSA3335_10655.
- L-Aspartate 4-semialdehyde => L-Homoserine. L-Homoserine + NADP+ <=> L-Aspartate 4-semialdehyde + NADPH + H+ (R01775, EC 1.1.1.3). Catalysed by homoserine dehydrogenase: PSA3335_10655.
- L-Homoserine => O-Phospho-L-homoserine. ATP + L-Homoserine <=> ADP + O-Phospho-L-homoserine (R01771, EC 2.7.1.39). Catalysed by phosphoserine / homoserine phosphotransferase: PSA3335_18660.
- N-Acetyl-L-citrulline => L-Citrulline. N-Acetyl-L-citrulline + H2O <=> Acetate + L-Citrulline (R09107, EC 3.5.1.16). Catalysed by acetylornithine deacetylase: PSA3335_00590, PSA3335_01700.
- 3-Dehydroquinate => 3-Dehydroshikimate. 3-Dehydroquinate <=> 3-Dehydroshikimate + H2O (R03084, EC 4.2.1.10). Catalysed by 3-dehydroquinate dehydratase II: PSA3335_24020.
- 5-O-(1-Carboxyvinyl)-3-phosphoshikimate => Chorismate. 5-O-(1-Carboxyvinyl)-3-phosphoshikimate <=> Chorismate + Orthophosphate (R01714, EC 4.2.3.5). Catalysed by chorismate synthase: PSA3335_19710.
- 3-Phospho-D-glyceroyl phosphate <=> 3-Phospho-D-glycerate. ATP + 3-Phospho-D-glycerate <=> ADP + 3-Phospho-D-glyceroyl phosphate (R01512, EC 2.7.2.3). Catalysed by phosphoglycerate kinase: PSA3335_26530.
- 2-Phospho-D-glycerate <=> Phosphoenolpyruvate. 2-Phospho-D-glycerate <=> Phosphoenolpyruvate + H2O (R00658, EC 4.2.1.11). Catalysed by enolase 1/2/3: PSA3335_11020.
- 1-(2-Carboxyphenylamino)-1-deoxy-D-ribulose 5-phosphate => Indoleglycerol phosphate. 1-(2-Carboxyphenylamino)-1-deoxy-D-ribulose 5-phosphate <=> Indoleglycerol phosphate + CO2 + H2O (R03508, EC 4.1.1.48). Catalysed by indole-3-glycerol phosphate synthase: trpC (PSA3335_03075).
- D-Fructose 6-phosphate + D-Glyceraldehyde 3-phosphate <=> D-Erythrose 4-phosphate + D-Xylulose 5-phosphate (R01067, EC 2.2.1.1). Catalysed by transketolase: PSA3335_09785, PSA3335_09790, PSA3335_26540.
- Sedoheptulose 7-phosphate + D-Glyceraldehyde 3-phosphate <=> D-Ribose 5-phosphate + D-Xylulose 5-phosphate (R01641, EC 2.2.1.1). Catalysed by transketolase: PSA3335_09785, PSA3335_09790, PSA3335_26540.
- D-Fructose 1,6-bisphosphate <=> D-Glyceraldehyde 3-phosphate. D-Fructose 1,6-bisphosphate <=> Glycerone phosphate + D-Glyceraldehyde 3-phosphate (R01068, EC 4.1.2.13). Catalysed by fructose-bisphosphate aldolase, class II: PSA3335_26510.
- Phenylpyruvate => L-Phenylalanine. L-Phenylalanine + 2-Oxoglutarate <=> Phenylpyruvate + L-Glutamate (R00694, EC 2.6.1.1, 2.6.1.57, 2.6.1.9). Catalysed by aspartate aminotransferase: PSA3335_15585; histidinol-phosphate aminotransferase: PSA3335_05230; aromatic-amino-acid transaminase: PSA3335_19105, PSA3335_26160.
- 3-(4-Hydroxyphenyl)pyruvate => L-Tyrosine. L-Tyrosine + 2-Oxoglutarate <=> 3-(4-Hydroxyphenyl)pyruvate + L-Glutamate (R00734, EC 2.6.1.1, 2.6.1.57, 2.6.1.9). Catalysed by aspartate aminotransferase: PSA3335_15585; histidinol-phosphate aminotransferase: PSA3335_05230; aromatic-amino-acid transaminase: PSA3335_19105, PSA3335_26160.
- Prephenate => L-Arogenate. Oxaloacetate + L-Arogenate <=> L-Aspartate + Prephenate (R01731, EC 2.6.1.57). Catalysed by aromatic-amino-acid transaminase: PSA3335_19105, PSA3335_26160.
- L-Serine => O-Acetyl-L-serine. L-Serine + Acetyl-CoA <=> O-Acetyl-L-serine + CoA (R00586, EC 2.3.1.30). Catalysed by serine O-acetyltransferase: PSA3335_25530.
- Phosphoribosyl-AMP => 5-(5-Phospho-D-ribosylaminoformimino)-1-(5-phosphoribosyl)-imidazole-4-carboxamide. Phosphoribosyl-AMP + H2O <=> 5-(5-Phospho-D-ribosylaminoformimino)-1-(5-phosphoribosyl)-imidazole-4-carboxamide (R04037, EC 3.5.4.19). Catalysed by phosphoribosyl-AMP cyclohydrolase: hisI (PSA3335_25405).
- 5-(5-Phospho-D-ribosylaminoformimino)-1-(5-phosphoribosyl)-imidazole-4-carboxamide <=> N-(5'-Phospho-D-1'-ribulosylformimino)-5-amino-1-(5''-phospho-D-ribosyl)-4-imidazolecarboxamide (R04640, EC 5.3.1.16). Catalysed by phosphoribosylformimino-5-aminoimidazole carboxamide ribotide isomerase: PSA3335_26140.
- 3-(Imidazol-4-yl)-2-oxopropyl phosphate => L-Histidinol phosphate. L-Histidinol phosphate + 2-Oxoglutarate <=> 3-(Imidazol-4-yl)-2-oxopropyl phosphate + L-Glutamate (R03243, EC 2.6.1.9). Catalysed by histidinol-phosphate aminotransferase: PSA3335_05230.
- L-Aspartate 4-semialdehyde => L-2,4-Diaminobutanoate. L-Glutamate + L-Aspartate 4-semialdehyde <=> 2-Oxoglutarate + L-2,4-Diaminobutanoate (R06977, EC 2.6.1.76). Catalysed by diaminobutyrate-2-oxoglutarate transaminase: PSA3335_16180, PSA3335_19240.
- L-Aspartate <=> Oxaloacetate. L-Aspartate + 2-Oxoglutarate <=> Oxaloacetate + L-Glutamate (R00355, EC 2.6.1.1). Catalysed by aspartate aminotransferase: PSA3335_15585.
- L-Aspartate => L-Asparagine. ATP + L-Aspartate + L-Glutamine + H2O <=> AMP + Diphosphate + L-Asparagine + L-Glutamate (R00578, EC 6.3.5.4). Catalysed by asparagine synthase (glutamine-hydrolysing): PSA3335_21080.
- L-Glutamate => L-Glutamine. ATP + L-Glutamate + Ammonia <=> ADP + Orthophosphate + L-Glutamine (R00253, EC 6.3.1.2). Catalysed by glutamine synthetase: PSA3335_08025, PSA3335_11680, PSA3335_17405, PSA3335_26690, PSA3335_26940, PSA3335_26945.
- L-Glutamine => L-Glutamate. 2 L-Glutamate + NADP+ <=> L-Glutamine + 2-Oxoglutarate + NADPH + H+ (R00114, EC 1.4.1.13). Catalysed by glutamate synthase (NADPH) large chain: PSA3335_25260; glutamate synthase (NADPH) small chain: PSA3335_25255.
- Glycine <=> L-Serine. 5,10-Methylenetetrahydrofolate + Glycine + H2O <=> Tetrahydrofolate + L-Serine (R00945, EC 2.1.2.1). Catalysed by glycine hydroxymethyltransferase: glyA (PSA3335_02060), glyA (PSA3335_23215).
- 2-Oxoglutarate <=> L-Glutamate. L-Alanine + 2-Oxoglutarate <=> Pyruvate + L-Glutamate (R00258, EC 2.6.1.2). Catalysed by alanine-synthesizing transaminase: PSA3335_22050.
- L-Histidinol => L-Histidine. L-Histidinol + 2 NAD+ + H2O <=> L-Histidine + 2 NADH + 2 H+ (R01158, EC 1.1.1.23). Catalysed by histidinol dehydrogenase: PSA3335_05225.
- L-Leucine <=> 4-Methyl-2-oxopentanoate. L-Leucine + 2-Oxoglutarate <=> 4-Methyl-2-oxopentanoate + L-Glutamate (R01090, EC 2.6.1.42). Catalysed by branched-chain amino acid aminotransferase: PSA3335_02510, PSA3335_09600.

This pathway is Biosynthesis of amino acids - Pseudomonas savastanoi pv. savastanoi.
KEGG pathway psav01230
Class: Pathway map

This map presents a modular architecture of the biosynthesis pathways of twenty amino acids, which may be viewed as consisting of the core part and its extensions. The core part is the KEGG module for conversion of three-carbon compounds from glyceraldehyde-3P to pyruvate, together with the pathways around serine and glycine. This KEGG module is the most conserved one in the KEGG MODULE database and is found in almost all the completely sequenced genomes. The extensions are the pathways containing the reaction modules RM001, RM033, RM032, and RM002 for biosynthesis of branched-chain amino acids (left) and basic amino acids (bottom), and the pathways for biosynthesis of histidine and aromatic amino acids (top right). It is interesting to note that the so-called essential amino acids that cannot be synthesized in human and other organisms generally appear in these extensions. Furthermore, the bottom extension of basic amino acids appears to be most divergent containing multiple pathways for lysine biosynthesis and multiple gene sets for arginine biosynthesis.

## Modules complete in this genome
- Valine/isoleucine biosynthesis, pyruvate => valine / 2-oxobutanoate => isoleucine (M00019)
- Serine biosynthesis, glycerate-3P => serine (M00020)
- Cysteine biosynthesis, serine => cysteine (M00021)
- Shikimate pathway, phosphoenolpyruvate + erythrose-4P => chorismate (M00022)
- Tryptophan biosynthesis, chorismate => tryptophan (M00023)
- Phenylalanine biosynthesis, chorismate => phenylpyruvate => phenylalanine (M00024)
- Histidine biosynthesis, PRPP => histidine (M00026)
- Ornithine biosynthesis, glutamate => ornithine (M00028)
- Citrate cycle, first carbon oxidation, oxaloacetate => 2-oxoglutarate (M00010)
- Glycolysis, core module involving three-carbon compounds (M00002)
- Pentose phosphate pathway, non-oxidative phase, fructose-6P => ribose-5P (M00007)
- Lysine biosynthesis, succinyl-DAP pathway, aspartate => lysine (M00016)
- Isoleucine biosynthesis, threonine => 2-oxobutanoate => isoleucine (M00570)
- Arginine biosynthesis, ornithine => arginine (M00844)
